AGORA2 Lactobacillus crispatus CTV 05: Folate metabolism
Organism: Lactobacillus crispatus CTV 05
12 reactions and 12 genes.
Reactions are grouped by the subsystem they have in other AGORA2 strains.

1. 5-Formyltetrahydrofolate:L-glutamate N-formiminotransferase (5MTHFGLUNFT)
   5-formyltetrahydrofolate(2-) + L-glutamate ⇌ proton + N-Formyl-L-glutamate + 5,6,7,8-Tetrahydrofolate  (cytoplasm)
   Genes: LBKG_RS10345 or WP_005728301.1

2. Dihydrofolate Reductase (DHFR), EC 1.5.1.3
   7,8-Dihydrofolate + proton + Nicotinamide adenine dinucleotide phosphate - reduced ⇌ Nicotinamide adenine dinucleotide phosphate + 5,6,7,8-Tetrahydrofolate  (cytoplasm)
   Genes: LBKG_RS02775 or WP_005720144.1

3. TetrahydrofolateL-glutamate gamma-ligase (ADP-forming) (FPGS_tm), EC 6.3.2.17
   ATP + L-glutamate + 5,6,7,8-Tetrahydrofolate → ADP + proton + hydrogenphosphate + Tetrahydrofolyl-[Glu](2)  (cytoplasm)
   Genes: LBKG_RS04790 and LBKG_RS04790

4. Formate-Tetrahydrofolate Ligase (FTHFL), EC 6.3.2.17
   ATP + Formate + 5,6,7,8-Tetrahydrofolate → 10-Formyltetrahydrofolate + ADP + hydrogenphosphate  (cytoplasm)
   Genes: LBKG_RS03975 or WP_005719625.1

5. Folylpolyglutamate Synthetase (10Fthf) (FPGS7), EC 6.3.2.17
   10-Formyltetrahydrofolate + ATP + 4 L-glutamate → 10-formyltetrahydrofolate-[Glu](5) + ADP + 3 Water + proton + hydrogenphosphate  (cytoplasm)
   Genes: LBKG_RS04790 and LBKG_RS04790

6. Methenyltetrahydrofolate Cyclohydrolase (MTHFC), EC 3.5.4.9
   Water + 5,10-Methenyltetrahydrofolate ⇌ 10-Formyltetrahydrofolate + proton  (cytoplasm)
   Genes: LBKG_RS03975 or WP_005719625.1

7. Glutamate formiminotransferase (EC 2.1.2.5) @ Glutamate formyltransferase (GLUFORT)
   5-Formiminotetrahydrofolate + L-glutamate ⇌ N-Formimidoyl-L-glutamate + proton + 5,6,7,8-Tetrahydrofolate  (cytoplasm)
   Genes: LBKG_RS10345 or WP_005728301.1

8. alkaline phosphatase (Dihydroneopterin) (AKP1), EC 3.1.3.1
   7,8-dihydroneopterin 3-triphosphate(4-) + 3 Water → Dihydroneopterin + 2 proton + 3 hydrogenphosphate  (cytoplasm)
   Genes: WP_005720147.1 or WP_005728521.1

9. dihydrofolate synthase (DHFS), EC 6.3.2.12
   ATP + Dihydropteroate + L-glutamate → ADP + 7,8-Dihydrofolate + proton + hydrogenphosphate  (cytoplasm)
   Genes: LBKG_RS04790 and LBKG_RS04790

10. dihydrofolate reductase (DHFOR2), EC 1.5.1.3
   7,8-Dihydrofolate + Nicotinamide adenine dinucleotide phosphate ⇌ Folate + Nicotinamide adenine dinucleotide phosphate - reduced  (cytoplasm)
   Genes: WP_005720144.1 or LBKG_RS02775

11. 5-Formethyltetrahydrofolate Cyclo-Ligase (FTHFCL), EC 6.3.3.2
   5-formyltetrahydrofolate(2-) + ATP → ADP + 5,10-Methenyltetrahydrofolate + hydrogenphosphate  (cytoplasm)
   Genes: E6A57_RS07435 [WP_005728452.1] or LBKG_RS11540 or WP_043884517.1

12. methylenetetrahydrofolate reductase NADPH2 (METFR), EC 1.5.1.20
   5-Methyltetrahydrofolate + Nicotinamide adenine dinucleotide phosphate ⇌ 2 proton + 5,10-Methylenetetrahydrofolate + Nicotinamide adenine dinucleotide phosphate - reduced  (cytoplasm)